Biosynthesis of amino acids - Oleiharenicola sp. Vm1
KEGG pathway olv01230
Organism: Oleiharenicola sp. Vm1 (Prokaryotes > Bacteria > Verrucomicrobiota > Oleiharenicola)
Projected from a reference pathway through KEGG orthologs, so not all of it need apply to this organism.
Only part of this genome's gene assignments is listed here.
Class: Pathway map

Isoleucine biosynthesis, threonine => 2-oxobutanoate => isoleucine (module M00570, complete in this genome)
1) L-Threonine => 2-Oxobutanoate. L-Threonine <=> 2-Oxobutanoate + Ammonia (R00996, EC 4.3.1.19). Catalysed by threonine dehydratase: ilvA (ACMYLB_01910).
2) 2-Oxobutanoate => (S)-2-Aceto-2-hydroxybutanoate. Pyruvate + 2-Oxobutanoate <=> (S)-2-Aceto-2-hydroxybutanoate + CO2 (R08648, EC 2.2.1.6). Catalysed by acetolactate synthase I/III small subunit: ilvN (ACMYLB_07850).
3) (S)-2-Aceto-2-hydroxybutanoate <=> (R)-3-Hydroxy-3-methyl-2-oxopentanoate (R05069, EC 1.1.1.86). Catalysed by ketol-acid reductoisomerase: ilvC (ACMYLB_07860).
4) (R)-3-Hydroxy-3-methyl-2-oxopentanoate => (R)-2,3-Dihydroxy-3-methylpentanoate. (R)-2,3-Dihydroxy-3-methylpentanoate + NADP+ <=> (R)-3-Hydroxy-3-methyl-2-oxopentanoate + NADPH + H+ (R05068, EC 1.1.1.86). Catalysed by ketol-acid reductoisomerase: ilvC.
5) (R)-2,3-Dihydroxy-3-methylpentanoate => (S)-3-Methyl-2-oxopentanoic acid. Reaction R05070.
6) (S)-3-Methyl-2-oxopentanoic acid <=> L-Isoleucine. L-Isoleucine + 2-Oxoglutarate <=> (S)-3-Methyl-2-oxopentanoic acid + L-Glutamate (R02199, EC 2.6.1.42). Catalysed by branched-chain amino acid aminotransferase: ilvE (ACMYLB_11835).

Pentose phosphate pathway, non-oxidative phase, fructose-6P => ribose-5P (module M00007, complete in this genome)
1) D-Fructose 6-phosphate + D-Glyceraldehyde 3-phosphate <=> D-Erythrose 4-phosphate + D-Xylulose 5-phosphate (R01067, EC 2.2.1.1). Catalysed by transketolase: ACMYLB_13020, tkt (ACMYLB_16580), ACMYLB_18790.
2) D-Erythrose 4-phosphate + D-Fructose 6-phosphate <=> Sedoheptulose 7-phosphate + D-Glyceraldehyde 3-phosphate. Sedoheptulose 7-phosphate + D-Glyceraldehyde 3-phosphate <=> D-Erythrose 4-phosphate + D-Fructose 6-phosphate (R08575, EC 2.2.1.2). Catalysed by transaldolase: tal (ACMYLB_20555).
3) Sedoheptulose 7-phosphate + D-Glyceraldehyde 3-phosphate <=> D-Ribose 5-phosphate + D-Xylulose 5-phosphate (R01641, EC 2.2.1.1). Catalysed by transketolase: ACMYLB_13020, tkt, ACMYLB_18790.
4) D-Xylulose 5-phosphate <=> D-Ribulose 5-phosphate. Reaction R01529.
5) D-Ribulose 5-phosphate <=> D-Ribose 5-phosphate. D-Ribose 5-phosphate <=> D-Ribulose 5-phosphate (R01056, EC 5.3.1.6). Catalysed by ribose 5-phosphate isomerase B: rpiB (ACMYLB_15275).

Tryptophan biosynthesis, chorismate => tryptophan (module M00023, complete in this genome)
1) Chorismate => Anthranilate. Chorismate + Ammonia <=> Anthranilate + Pyruvate + H2O (R00985, EC 4.1.3.27). Catalysed by anthranilate synthase component I: trpE (ACMYLB_14630). Alternatively: Chorismate + L-Glutamine <=> Anthranilate + Pyruvate + L-Glutamate (R00986, EC 4.1.3.27). Catalysed by anthranilate synthase component I: trpE.
2) Anthranilate => N-(5-Phospho-D-ribosyl)anthranilate. Reaction R01073.
3) N-(5-Phospho-D-ribosyl)anthranilate => 1-(2-Carboxyphenylamino)-1-deoxy-D-ribulose 5-phosphate. Reaction R03509.
4) 1-(2-Carboxyphenylamino)-1-deoxy-D-ribulose 5-phosphate => Indoleglycerol phosphate. Reaction R03508.
5) Indoleglycerol phosphate => L-Tryptophan. L-Serine + Indoleglycerol phosphate <=> L-Tryptophan + D-Glyceraldehyde 3-phosphate + H2O (R02722, EC 4.2.1.20). Catalysed by tryptophan synthase alpha chain: trpA (ACMYLB_16105).

Valine/isoleucine biosynthesis, pyruvate => valine / 2-oxobutanoate => isoleucine (module M00019, partly present)
1) Pyruvate => (S)-2-Acetolactate. (S)-2-Acetolactate + CO2 <=> 2 Pyruvate (R00226, EC 2.2.1.6). Catalysed by acetolactate synthase I/III small subunit: ilvN.
2) (S)-2-Acetolactate <=> 3-Hydroxy-3-methyl-2-oxobutanoic acid (R05071, EC 1.1.1.86). Catalysed by ketol-acid reductoisomerase: ilvC.
3) 3-Hydroxy-3-methyl-2-oxobutanoic acid => (R)-2,3-Dihydroxy-3-methylbutanoate. (R)-2,3-Dihydroxy-3-methylbutanoate + NADP+ <=> 3-Hydroxy-3-methyl-2-oxobutanoic acid + NADPH + H+ (R04440, EC 1.1.1.86). Catalysed by ketol-acid reductoisomerase: ilvC.
Alternative to steps 2-3: (S)-2-Acetolactate => (R)-2,3-Dihydroxy-3-methylbutanoate. (R)-2,3-Dihydroxy-3-methylbutanoate + NADP+ <=> (S)-2-Acetolactate + NADPH + H+ (R04439, EC 1.1.1.86). Catalysed by ketol-acid reductoisomerase: ilvC.
4) (R)-2,3-Dihydroxy-3-methylbutanoate => 3-Methyl-2-oxobutanoic acid. Reaction R04441.
5) 3-Methyl-2-oxobutanoic acid <=> L-Valine. L-Valine + 2-Oxoglutarate <=> 3-Methyl-2-oxobutanoic acid + L-Glutamate (R01214, EC 2.6.1.42). Catalysed by branched-chain amino acid aminotransferase: ilvE.
6) New starting compound: 2-Oxobutanoate => (S)-2-Aceto-2-hydroxybutanoate. Reaction R08648 (ilvN), as in step 2 of module M00570.
7) (S)-2-Aceto-2-hydroxybutanoate => (R)-3-Hydroxy-3-methyl-2-oxopentanoate. Reaction R05069 (ilvC), as in step 3 of module M00570.
8) (R)-3-Hydroxy-3-methyl-2-oxopentanoate => (R)-2,3-Dihydroxy-3-methylpentanoate. Reaction R05068 (ilvC), as in step 4 of module M00570.
9) (R)-2,3-Dihydroxy-3-methylpentanoate => (S)-3-Methyl-2-oxopentanoic acid. Reaction R05070.
10) (S)-3-Methyl-2-oxopentanoic acid <=> L-Isoleucine. Reaction R02199 (ilvE), as in step 6 of module M00570.

Glycolysis, core module involving three-carbon compounds (module M00002, partly present)
1) Glycerone phosphate <=> D-Glyceraldehyde 3-phosphate. D-Glyceraldehyde 3-phosphate <=> Glycerone phosphate (R01015, EC 5.3.1.1). Catalysed by triosephosphate isomerase (TIM): tpiA (ACMYLB_15775).
2) D-Glyceraldehyde 3-phosphate <=> 3-Phospho-D-glyceroyl phosphate. D-Glyceraldehyde 3-phosphate + Orthophosphate + NAD+ <=> 3-Phospho-D-glyceroyl phosphate + NADH + H+ (R01061, EC 1.2.1.12). Catalysed by glyceraldehyde 3-phosphate dehydrogenase (phosphorylating): gap (ACMYLB_15785).
3) 3-Phospho-D-glyceroyl phosphate <=> 3-Phospho-D-glycerate. ATP + 3-Phospho-D-glycerate <=> ADP + 3-Phospho-D-glyceroyl phosphate (R01512, EC 2.7.2.3). Catalysed by phosphoglycerate kinase: pgk (ACMYLB_15780).
4) 3-Phospho-D-glycerate <=> 2-Phospho-D-glycerate. 2-Phospho-D-glycerate <=> 3-Phospho-D-glycerate (R01518, EC 5.4.2.12). Catalysed by 2,3-bisphosphoglycerate-independent phosphoglycerate mutase: gpmI (ACMYLB_09070).
5) 2-Phospho-D-glycerate <=> Phosphoenolpyruvate. Reaction R00658.
6) Phosphoenolpyruvate => Pyruvate. ATP + Pyruvate <=> ADP + Phosphoenolpyruvate (R00200, EC 2.7.1.40). Catalysed by pyruvate kinase: pyk (ACMYLB_19815).

Ornithine biosynthesis, glutamate => ornithine (module M00028, partly present)
1) L-Glutamate => N-Acetyl-L-glutamate. Acetyl-CoA + L-Glutamate <=> CoA + N-Acetyl-L-glutamate (R00259, EC 2.3.1.1). Catalysed by amino-acid N-acetyltransferase: argA (ACMYLB_14075).
2) N-Acetyl-L-glutamate => N-Acetyl-L-glutamate 5-phosphate. ATP + N-Acetyl-L-glutamate <=> ADP + N-Acetyl-L-glutamate 5-phosphate (R02649, EC 2.7.2.8). Catalysed by acetylglutamate kinase: argB (ACMYLB_20515).
3) N-Acetyl-L-glutamate 5-phosphate => N-Acetyl-L-glutamate 5-semialdehyde. N-Acetyl-L-glutamate 5-semialdehyde + Orthophosphate + NADP+ <=> N-Acetyl-L-glutamate 5-phosphate + NADPH + H+ (R03443, EC 1.2.1.38). Catalysed by N-acetyl-gamma-glutamyl-phosphate reductase: argC (ACMYLB_20525).
4) N-Acetyl-L-glutamate 5-semialdehyde => N-Acetylornithine. Reaction R02283.
5) N-Acetylornithine => L-Ornithine. Reaction R00669 or R02282.

Threonine biosynthesis, aspartate => homoserine => threonine (module M00018, partly present)
1) L-Aspartate => 4-Phospho-L-aspartate. ATP + L-Aspartate <=> ADP + 4-Phospho-L-aspartate (R00480, EC 2.7.2.4). Catalysed by aspartate kinase: ACMYLB_15625.
2) 4-Phospho-L-aspartate => L-Aspartate 4-semialdehyde. Reaction R02291.
3) L-Aspartate 4-semialdehyde => L-Homoserine. Reaction R01773 or R01775.
4) L-Homoserine => O-Phospho-L-homoserine. ATP + L-Homoserine <=> ADP + O-Phospho-L-homoserine (R01771, EC 2.7.1.39). Catalysed by homoserine kinase: thrB (ACMYLB_15635).
5) O-Phospho-L-homoserine => L-Threonine. O-Phospho-L-homoserine + H2O <=> L-Threonine + Orthophosphate (R01466, EC 4.2.3.1). Catalysed by threonine synthase: thrC (ACMYLB_15620).

Proline biosynthesis, glutamate => proline (module M00015, partly present)
1) L-Glutamate => L-Glutamyl 5-phosphate. ATP + L-Glutamate <=> ADP + L-Glutamyl 5-phosphate (R00239, EC 2.7.2.11). Catalysed by glutamate 5-kinase: proB (ACMYLB_17555).
2) L-Glutamyl 5-phosphate => L-Glutamate 5-semialdehyde. Reaction R03313.
3) L-Glutamate 5-semialdehyde => (S)-1-Pyrroline-5-carboxylate. L-Glutamate 5-semialdehyde <=> (S)-1-Pyrroline-5-carboxylate + H2O (R03314). Non-enzymatic.
4) (S)-1-Pyrroline-5-carboxylate => L-Proline. L-Proline + NADP+ <=> (S)-1-Pyrroline-5-carboxylate + NADPH + H+ (R01251, EC 1.5.1.2). Catalysed by pyrroline-5-carboxylate reductase: proC (ACMYLB_17330).

Arginine biosynthesis, ornithine => arginine (module M00844, partly present)
1) Carbamoyl phosphate + L-Ornithine => L-Citrulline. Carbamoyl phosphate + L-Ornithine <=> Orthophosphate + L-Citrulline (R01398, EC 2.1.3.3). Catalysed by ornithine carbamoyltransferase: argF (ACMYLB_20505).
2) L-Citrulline + L-Aspartate => N-(L-Arginino)succinate. Reaction R01954.
3) N-(L-Arginino)succinate => L-Arginine + Fumarate. N-(L-Arginino)succinate <=> Fumarate + L-Arginine (R01086, EC 4.3.2.1). Catalysed by argininosuccinate lyase: argH (ACMYLB_17575).

Further reactions
(2S,4S)-4-Hydroxy-2,3,4,5-tetrahydrodipicolinate => 2,3,4,5-Tetrahydrodipicolinate. 2,3,4,5-Tetrahydrodipicolinate + NAD+ + H2O <=> (2S,4S)-4-Hydroxy-2,3,4,5-tetrahydrodipicolinate + NADH + H+ (R04198, EC 1.17.1.8). Catalysed by 4-hydroxy-tetrahydrodipicolinate reductase: dapB (ACMYLB_12105).
(2S,4S)-4-Hydroxy-2,3,4,5-tetrahydrodipicolinate => 2,3,4,5-Tetrahydrodipicolinate. 2,3,4,5-Tetrahydrodipicolinate + NADP+ + H2O <=> (2S,4S)-4-Hydroxy-2,3,4,5-tetrahydrodipicolinate + NADPH + H+ (R04199, EC 1.17.1.8). Catalysed by 4-hydroxy-tetrahydrodipicolinate reductase: dapB.
LL-2,6-Diaminoheptanedioate <=> meso-2,6-Diaminoheptanedioate (R02735, EC 5.1.1.7). Catalysed by diaminopimelate epimerase: dapF (ACMYLB_00315), dapF (ACMYLB_11930).
Phosphoenolpyruvate + D-Erythrose 4-phosphate => 2-Dehydro-3-deoxy-D-arabino-heptonate 7-phosphate. Phosphoenolpyruvate + D-Erythrose 4-phosphate + H2O <=> 2-Dehydro-3-deoxy-D-arabino-heptonate 7-phosphate + Orthophosphate (R01826, EC 2.5.1.54). Catalysed by 3-deoxy-7-phosphoheptulonate synthase: ACMYLB_04430.
2-Dehydro-3-deoxy-D-arabino-heptonate 7-phosphate => 3-Dehydroquinate. 2-Dehydro-3-deoxy-D-arabino-heptonate 7-phosphate <=> 3-Dehydroquinate + Orthophosphate (R03083, EC 4.2.3.4). Catalysed by 3-dehydroquinate synthase: aroB (ACMYLB_20190).
L-Methionine => S-Adenosyl-L-methionine. Orthophosphate + Diphosphate + S-Adenosyl-L-methionine <=> ATP + L-Methionine + H2O (R00177, EC 2.5.1.6). Catalysed by S-adenosylmethionine synthetase: metK (ACMYLB_14240).
(R)-2-Methylmalate => 2-Methylmaleate. (R)-2-Methylmalate <=> 2-Methylmaleate + H2O (R03896, EC 4.2.1.35). Catalysed by 3-isopropylmalate/(R)-2-methylmalate dehydratase small subunit: leuD (ACMYLB_07800).
2-Methylmaleate => D-erythro-3-Methylmalate. 2-Methylmaleate + H2O <=> D-erythro-3-Methylmalate (R03898, EC 4.2.1.35). Catalysed by 3-isopropylmalate/(R)-2-methylmalate dehydratase small subunit: leuD.
D-erythro-3-Methylmalate => 2-Oxobutanoate. 2-Oxobutanoate + CO2 + NADH + H+ <=> D-erythro-3-Methylmalate + NAD+ (R00994, EC 1.1.1.85). Catalysed by 3-isopropylmalate dehydrogenase: leuB (ACMYLB_07880).
Chorismate <=> Prephenate (R01715, EC 5.4.99.5). Catalysed by chorismate mutase / prephenate dehydratase: pheA (ACMYLB_04490).
Prephenate => Phenylpyruvate. Prephenate <=> Phenylpyruvate + H2O + CO2 (R01373, EC 4.2.1.51). Catalysed by chorismate mutase / prephenate dehydratase: pheA.
L-Arogenate => L-Phenylalanine. L-Arogenate <=> L-Phenylalanine + H2O + CO2 (R00691, EC 4.2.1.51). Catalysed by chorismate mutase / prephenate dehydratase: pheA.
L-Serine => O-Acetyl-L-serine. L-Serine + Acetyl-CoA <=> O-Acetyl-L-serine + CoA (R00586, EC 2.3.1.30). Catalysed by serine O-acetyltransferase: epsC (ACMYLB_09235).
5-Phospho-alpha-D-ribose 1-diphosphate => 1-(5-Phospho-D-ribosyl)-ATP. 1-(5-Phospho-D-ribosyl)-ATP + Diphosphate <=> ATP + 5-Phospho-alpha-D-ribose 1-diphosphate (R01071, EC 2.4.2.17). Catalysed by ATP phosphoribosyltransferase: hisG (ACMYLB_02105).
N-(5'-Phospho-D-1'-ribulosylformimino)-5-amino-1-(5''-phospho-D-ribosyl)-4-imidazolecarboxamide => D-erythro-1-(Imidazol-4-yl)glycerol 3-phosphate. N-(5'-Phospho-D-1'-ribulosylformimino)-5-amino-1-(5''-phospho-D-ribosyl)-4-imidazolecarboxamide + L-Glutamine <=> D-erythro-1-(Imidazol-4-yl)glycerol 3-phosphate + 1-(5'-Phosphoribosyl)-5-amino-4-imidazolecarboxamide + L-Glutamate (R04558, EC 4.3.2.10). Catalysed by imidazole glycerol-phosphate synthase subunit HisH: hisH (ACMYLB_02085).
D-erythro-1-(Imidazol-4-yl)glycerol 3-phosphate => 3-(Imidazol-4-yl)-2-oxopropyl phosphate. D-erythro-1-(Imidazol-4-yl)glycerol 3-phosphate <=> 3-(Imidazol-4-yl)-2-oxopropyl phosphate + H2O (R03457, EC 4.2.1.19). Catalysed by imidazoleglycerol-phosphate dehydratase / histidinol-phosphatase: hisB (ACMYLB_02090).
L-Histidinol phosphate => L-Histidinol. L-Histidinol phosphate + H2O <=> L-Histidinol + Orthophosphate (R03013, EC 3.1.3.15). Catalysed by imidazoleglycerol-phosphate dehydratase / histidinol-phosphatase: hisB; histidinol-phosphatase: hisN (ACMYLB_04695).
alpha-Isopropylmalate => (2R,3S)-3-Isopropylmalate. (2R,3S)-3-Isopropylmalate <=> alpha-Isopropylmalate (R10170, EC 4.2.1.33). Catalysed by 3-isopropylmalate/(R)-2-methylmalate dehydratase small subunit: leuD.
(2R,3S)-3-Isopropylmalate => 4-Methyl-2-oxopentanoate. (2R,3S)-3-Isopropylmalate + NAD+ <=> 4-Methyl-2-oxopentanoate + CO2 + NADH + H+ (R10052, EC 1.1.1.85). Catalysed by 3-isopropylmalate dehydrogenase: leuB.
L-Aspartate => L-Asparagine. ATP + L-Aspartate + L-Glutamine + H2O <=> AMP + Diphosphate + L-Asparagine + L-Glutamate (R00578, EC 6.3.5.4). Catalysed by asparagine synthase (glutamine-hydrolysing): asnB (ACMYLB_13235).
Glycine <=> L-Serine. 5,10-Methylenetetrahydrofolate + Glycine + H2O <=> Tetrahydrofolate + L-Serine (R00945, EC 2.1.2.1). Catalysed by glycine hydroxymethyltransferase: glyA (ACMYLB_19190).
L-Serine => Pyruvate. L-Serine <=> Pyruvate + Ammonia (R00220, EC 4.3.1.19). Catalysed by threonine dehydratase: ilvA.
(S)-1-Pyrroline-5-carboxylate => L-Proline. L-Proline + NAD+ <=> (S)-1-Pyrroline-5-carboxylate + NADH + H+ (R01248, EC 1.5.1.2). Catalysed by pyrroline-5-carboxylate reductase: proC.
L-Histidinol => L-Histidine. L-Histidinol + 2 NAD+ + H2O <=> L-Histidine + 2 NADH + 2 H+ (R01158, EC 1.1.1.23). Catalysed by histidinol dehydrogenase: hisD (ACMYLB_02100).
L-Leucine <=> 4-Methyl-2-oxopentanoate. L-Leucine + 2-Oxoglutarate <=> 4-Methyl-2-oxopentanoate + L-Glutamate (R01090, EC 2.6.1.42). Catalysed by branched-chain amino acid aminotransferase: ilvE.

Modules complete in this genome
Cysteine biosynthesis, serine => cysteine (M00021)
Tryptophan biosynthesis, chorismate => tryptophan (M00023)
Pentose phosphate pathway, non-oxidative phase, fructose-6P => ribose-5P (M00007)
Lysine biosynthesis, succinyl-DAP pathway, aspartate => lysine (M00016)
Isoleucine biosynthesis, threonine => 2-oxobutanoate => isoleucine (M00570)
Leucine biosynthesis, 2-oxoisovalerate => 2-oxoisocaproate (M00432)
